KBase model GCF_001593245.1: One carbon pool by folate
Organism: Aeromonas veronii
8 reactions and 6 genes.
The model file names no subsystems; reactions are grouped by the subsystem or pathway that their identifiers have in BiGG, VMH, KEGG or MetaCyc, so a group may be only a fragment of its pathway.

- NADP + 5-Methyltetrahydrofolate <=> NADPH + H+ + 5-10-Methylenetetrahydrofolate in the cytosol. 5-methyltetrahydrofolate:NADP+ oxidoreductase (EC 1.5.1.20), encoded by AMS64_RS20905.
- NADP + 5-10-Methylenetetrahydrofolate <=> NADPH + 5-10-Methenyltetrahydrofolate in the cytosol. 5,10-methylenetetrahydrofolate:NADP+ oxidoreductase (EC 1.5.1.5), encoded by AMS64_RS11220.
- H2O + 5-10-Methenyltetrahydrofolate <=> H+ + 10-Formyltetrahydrofolate in the cytosol. 5,10-Methenyltetrahydrofolate 5-hydrolase(decyclizing) (EC 3.5.4.9), encoded by AMS64_RS13385 or AMS64_RS11220.
- ATP + Formate + Tetrahydrofolate <=> ADP + Phosphate + 10-Formyltetrahydrofolate in the cytosol. Formate:tetrahydrofolate ligase (ADP-forming) (EC 6.3.4.3), encoded by AMS64_RS13385.
- NAD + 5-Methyltetrahydrofolate <=> NADH + H+ + 5-10-Methylenetetrahydrofolate in the cytosol. 5-methyltetrahydrofolate:NAD+ oxidoreductase (EC 1.5.1.20), encoded by AMS64_RS20905.
- ATP + 5-Formyltetrahydrofolate => ADP + Phosphate + 5-10-Methenyltetrahydrofolate in the cytosol. 5-Formyltetrahydrofolate cyclo-ligase (ADP-forming) (EC 6.3.3.2), encoded by AMS64_RS12695.
- NADP + Tetrahydrofolate <=> NADPH + H+ + Dihydrofolate in the cytosol. 5,6,7,8-Tetrahydrofolate:NADP+ oxidoreductase (EC 1.5.1.3), encoded by AMS64_RS21935 or AMS64_RS06080.
- NADP + Dihydrofolate <=> NADPH + H+ + Folate in the cytosol. Dihydrofolate:NADP+ oxidoreductase (EC 1.5.1.3), encoded by AMS64_RS21935 or AMS64_RS06080.

Genes: AMS64_RS20905, AMS64_RS11220, AMS64_RS13385, AMS64_RS12695, AMS64_RS21935, AMS64_RS06080